Drug metabolism - cytochrome P450 in Streptococcus mitis
Subsystem of 28037.232 (emmamglass/PATHGENN), a genome-scale metabolic model of Streptococcus mitis. It holds 4 reactions and 5 genes.
The model file names no subsystems; reactions are grouped by the subsystem or pathway that their identifiers have in BiGG, VMH, KEGG or MetaCyc, so a group may be only a fragment of its pathway.
Gene identifiers with a prefix, such as std:SPPN_10495, appear to be sequence matches in KEGG and can belong to other species.

- 2-Phenyl-1,3-propanediol monocarbamate + NAD <-> 3-Carbamoyl-2-phenylpropionaldehyde + NADH + H+ in the cytosol. 2-phenyl-1,3-propanediol monocarbamate:NAD+ oxidoreductase (EC 1.1.1.1), encoded by std:SPPN_10495 or ste:STER_0949 or snb:SP670_0357.
- 4-Hydroxy-5-phenyltetrahydro-1,3-oxazin-2-one + NAD -> 5-Phenyl-1,3-oxazinane-2,4-dione + NADH + H+ in the cytosol. 4-hydroxy-5-phenyltetrahydro-1,3-oxazin-2-one:NAD+ oxidoreductase (EC 1.1.1.1), encoded by std:SPPN_10495 or ste:STER_0949 or snb:SP670_0357.
- Aldophosphamide + NADH + H+ <-> Alcophosphamide + NAD in the cytosol. alcophosphamide:NAD+ oxidoreductase (EC 1.1.1.1), encoded by std:SPPN_10495 or ste:STER_0949 or snb:SP670_0357.
- GSH + Aldophosphamide <-> 4-Glutathionyl cyclophosphamide + H2O in the cytosol. 4-Glutathionyl Cyclophosphamide Hydrolase (EC 2.5.1.18), encoded by sas:SAS0873 or sjp:SJA_C1-19860.